One subsystem of AGORA2 Escherichia coli DEC10F, a genome-scale metabolic model of Escherichia coli DEC10F, version 2.01: 16 reactions and 19 genes.

1. 3,4-Dihydroxy-2-butanone-4-phosphate synthase, EC 4.1.99.12
   D-ribulose 5-phosphate(2-) -> 3,4-dihydroxy-2-butanone 4-phosphate + Formate + H+  (cytosol)
   Genes: 868185.3.4431_6.peg
   MetaNetX MNXR26412

2. riboflavin synthase, EC 2.5.1.9
   4-(1-D-Ribitylamino)-5-aminouracil + 3,4-dihydroxy-2-butanone 4-phosphate -> 6,7-Dimethyl-8-(1-D-ribityl)lumazine + 2 H2O + phosphate  (cytosol)
   Genes: 868185.3.766_8.peg
   MetaNetX MNXR82301

3. riboflavin synthase, EC 2.5.1.9
   2 6,7-Dimethyl-8-(1-D-ribityl)lumazine -> 4-(1-D-Ribitylamino)-5-aminouracil + Riboflavin  (cytosol)
   Genes: 868185.3.2499_10.peg
   MetaNetX MNXR84099

4. CTP:riboflavin 5-phosphotransferase
   CTP + Riboflavin <-> CDP + FMN + H+  (cytosol)
   Genes: WP_001297158.1

5. Acid Phosphatase (FMN), EC 3.1.3.2
   FMN + H2O -> phosphate + Riboflavin  (cytosol)
   Genes: WP_000985541.1
   MetaNetX MNXR68280

6. Riboflavin Kinase, EC 2.7.1.26
   ATP + Riboflavin -> ADP + FMN + H+  (cytosol)
   Genes: 868185.3.291_19_17.peg
   KEGG R00549; MetaNetX MNXR103429

7. FMN Adenylyltransferase, EC 2.7.7.2
   ATP + FMN + H+ -> FAD + Diphosphate  (cytosol)
   Genes: 868185.3.291_19_17.peg
   Rhea 17240; KEGG R00161; MetaNetX MNXR95501

8. FMN reductase, EC 1.5.1.29
   FMN + H+ + NADH -> Reduced FMN + NAD+  (cytosol)
   Genes: BD14_RS19465 or WP_001028095.1
   MetaNetX MNXR69003

9. diaminohydroxyphosphoribosylaminopryrimidine deaminase (25drapp), EC 3.5.4.26
   2,5-Diamino-6-(ribosylamino)-4-(3H)-pyrimidinone 5-phosphate + H2O + H+ -> 5-Amino-6-(5-phosphoribosylamino)uracil + Ammonium  (cytosol)
   Genes: 868185.3.765_2_5.peg

10. 5-amino-6-(5-phosphoribosylamino)uracil reductase, EC 1.1.1.193
   5-Amino-6-(5-phosphoribosylamino)uracil + H+ + NADPH -> 5-Amino-6-(5-phosphoribitylamino)uracil + NADP+  (cytosol)
   Genes: 868185.3.765_2_5.peg
   MetaNetX MNXR745

11. pyrimidine phosphatase, EC 3.1.3.-
   5-Amino-6-(5-phosphoribitylamino)uracil + H2O -> 4-(1-D-Ribitylamino)-5-aminouracil + phosphate  (cytosol)
   MetaNetX MNXR4352

12. Ferroxidase, EC 1.16.3.1
   4 Fe2+ + 4 H+ + O2 -> 4 Fe3+ + 2 H2O  (cytosol)
   Genes: BD14_RS20160
   MetaNetX MNXR2250

13. GTP cyclohydrolase II, EC 3.5.4.25
   GTP + 3 H2O -> 2,5-Diamino-6-hydroxy-4-(5-phosphoribosylamino)-pyrimidine + Formate + 2 H+ + Diphosphate  (cytosol)
   Genes: 868185.3.2152.peg
   MetaNetX MNXR2835

14. diaminohydroxyphosphoribosylaminopyrimidine deaminase, EC 3.5.4.26
   2,5-Diamino-6-hydroxy-4-(5-phosphoribosylamino)-pyrimidine + H2O + H+ -> 5-Amino-6-(5-phosphoribosylamino)uracil + Ammonium  (cytosol)
   Genes: (BD14_RS23045 and BD14_RS23045) or (WP_001434282.1 or BD14_RS08350)
   MetaNetX MNXR82287

15. GTP diphosphokinase, EC 2.7.6.5
   ATP + GTP -> AMP + Guanosine 3-diphosphate 5-triphosphate + H+  (cytosol)
   Genes: BD14_RS08860 or BD14_RS02940 or WP_000226815.1
   MetaNetX MNXR69192

16. 5-Nucleotidase (dTMP), EC 3.1.3.35, 3.1.3.5, 3.1.3.89
   H2O + NMN -> phosphate + N-Ribosylnicotinamide  (cytosol)
   Genes: BD14_RS22700 or BD14_RS0129655
   MetaNetX MNXR15016

Genes: WP_000985541.1, 868185.3.765_2_5.peg, 868185.3.4431_6.peg, BD14_RS23045, WP_001434282.1, BD14_RS08350, BD14_RS20160, 868185.3.291_19_17.peg, BD14_RS19465, WP_001028095.1, 868185.3.2152.peg, BD14_RS08860, BD14_RS02940, WP_000226815.1, BD14_RS22700, BD14_RS0129655, WP_001297158.1, 868185.3.766_8.peg, 868185.3.2499_10.peg

Subsystem: Vitamin B2 metabolism